Fatty acid oxidation in Staphylococcus aureus subsp aureus M899
Subsystem of AGORA2 Staphylococcus aureus subsp aureus M899, a genome-scale metabolic model of Staphylococcus aureus subsp aureus M899, version 2.01. It holds 9 reactions and 8 genes.

1. acetyl-CoA C-acyltransferase (butanoyl-CoA) (r) (ACACT2r), EC 2.3.1.16
   Acetyl-CoA + Butanoyl-CoA <-> 3-Oxohexanoyl-CoA + Coenzyme A  (cytosol)
   Genes: (SAWG_RS08760 or SAWG_RS07800 or SAWG_RS07155) or (SAWG_RS07800 or SAWG_RS08760)
   MetaNetX MNXR343

2. acetyl-CoA C-acyltransferase (hexanoyl-CoA) (r) (ACACT3r), EC 2.3.1.16
   Acetyl-CoA + Hexanoyl-CoA (n-C6:0CoA) <-> 3-Oxooctanoyl-CoA + Coenzyme A  (cytosol)
   Genes: SAWG_RS08760 or SAWG_RS07800 or SAWG_RS07155
   MetaNetX MNXR344

3. acetyl-CoA C-acyltransferase (octanoyl-CoA) (r) (ACACT4r), EC 2.3.1.16
   Acetyl-CoA + Octanoyl-CoA (n-C8:0CoA) <-> 3-Oxodecanoyl-CoA + Coenzyme A  (cytosol)
   Genes: SAWG_RS07155 or SAWG_RS07800 or SAWG_RS08760
   MetaNetX MNXR345

4. acetyl-CoA C-acyltransferase (decanoyl-CoA) (r) (ACACT5r), EC 2.3.1.16
   Acetyl-CoA + Decanoyl-CoA (n-C10:0CoA) <-> 3-Oxododecanoyl-CoA + Coenzyme A  (cytosol)
   Genes: SAWG_RS07800 or SAWG_RS08760 or SAWG_RS07155
   MetaNetX MNXR346

5. acetyl-CoA C-acyltransferase (dodecanoyl-CoA) (r) (ACACT6r), EC 2.3.1.16
   Acetyl-CoA + Dodecanoyl-CoA (n-C12:0CoA) <-> 3-Oxotetradecanoyl-CoA + Coenzyme A  (cytosol)
   Genes: SAWG_RS07155 or SAWG_RS07800 or SAWG_RS08760
   MetaNetX MNXR347

6. acetyl-CoA C-acyltransferase (tetradecanoyl-CoA) (r) (ACACT7r), EC 2.3.1.16
   Acetyl-CoA + Tetradecanoyl-CoA (n-C14:0CoA) <-> 3-oxopalmitoyl-CoA(4-) + Coenzyme A  (cytosol)
   Genes: SAWG_RS07155 or SAWG_RS08760 or SAWG_RS07800
   MetaNetX MNXR348

7. Acetyl Coenzyme A Carboxylase (ACCOAC), EC 6.4.1.2
   Acetyl-CoA + ATP + Bicarbonate -> ADP + proton + Malonyl-CoA + hydrogenphosphate  (cytosol)
   Genes: SAWG_RS13605 or SAWG_RS13610
   Rhea 11311; KEGG R00742; MetaNetX MNXR95219

8. Malonyl Coenzyme A-Acp Transacylase (MCOATA), EC 2.3.1.85
   acyl carrier protein + Malonyl-CoA <-> Coenzyme A + Malonyl-[acyl-carrier protein]  (cytosol)
   Genes: SAWG_RS11650
   MetaNetX MNXR35619

9. Acetyl Coenzyme A Acp Transacylase (ACOATA), EC 2.3.1.38
   acyl carrier protein + Acetyl-CoA <-> Acetyl-ACP + Coenzyme A  (cytosol)
   Genes: SAWG_RS10445 and SAWG_RS10440
   MetaNetX MNXR35617